LUCA_WC (jnsturgis/LUCA_model): Nicotinate and nicotinamide metabolism
Organism: an organism or community that the file does not name
8 reactions.
The model file names no subsystems; reactions are grouped by the subsystem or pathway that their identifiers have in BiGG, VMH, KEGG or MetaCyc, so a group may be only a fragment of its pathway.

1. KEGG R00104 (R00104), EC 2.7.1.23
   ATP + NAD+ <-> ADP + NADP+  (compartment i)

2. KEGG R07407 (R07407), EC 1.4.1.21
   L-Aspartate + NADP+ <-> Iminoaspartate + NADPH + H+  (compartment i)

3. KEGG R04292 (R04292), EC 2.5.1.72
   Iminoaspartate + Glycerone phosphate -> Quinolinate + 2 H2O + Orthophosphate  (compartment i)

4. KEGG R03348 (R03348), EC 2.4.2.19
   Quinolinate + 5-Phospho-alpha-D-ribose 1-diphosphate + H+ -> Nicotinate D-ribonucleotide + Diphosphate + CO2  (compartment i)

5. KEGG R03005 (R03005), EC 2.7.7.1
   ATP + Nicotinate D-ribonucleotide -> Diphosphate + Deamino-NAD+  (compartment i)

6. KEGG R00257 (R00257), EC 6.3.5.1
   ATP + Deamino-NAD+ + L-Glutamine + H2O -> AMP + Diphosphate + NAD+ + L-Glutamate  (compartment i)

7. KEGG R00189 (R00189), EC 6.3.1.5
   ATP + Deamino-NAD+ + Ammonia -> AMP + Diphosphate + NAD+  (compartment i)

8. KEGG R07410 (R07410), EC 1.4.1.21
   L-Aspartate + NAD+ <-> Iminoaspartate + NADH + H+  (compartment i)